1311.983 (emmamglass/PATHGENN): Pyrimidine metabolism
Organism: Streptococcus agalactiae
65 reactions and 54 genes.
The model file names no subsystems; reactions are grouped by the subsystem or pathway that their identifiers have in BiGG, VMH, KEGG or MetaCyc, so a group may be only a fragment of its pathway.
The model names genes by KEGG entries, such as sagm:BSA_11210. These are probably homologs, not this organism's own genes.

1. ODCase (rxn38244_c), EC 4.1.1.23
   Orotidylic acid + H+ => CO2 + UMP  (cytosol)
   Genes: sagm:BSA_11210

2. Ump Kinase (rxn32095_c), EC 2.7.4.14, 2.7.4.22, 2.7.4.4
   ATP + H+ + UMP <=> ADP + UDP  (cytosol)
   Genes: sag:SAG1513 or sak:SAK_1418

3. Rxnqt-4150 (rxn31059_c), EC 3.1.3.5
   H2O + UMP => Phosphate + Uridine  (cytosol)
   Genes: sagm:BSA_14120 or bih:BIP78_1623 or paee:R70331_06225 or llm:llmg_0192

4. Uridine:Phosphate Alpha-D-Ribosyltransferase (rxn01366_c), EC 2.4.2.2, 2.4.2.3
   Uridine + Phosphate <=> Uracil + Ribose 1-phosphate  (cytosol)
   Genes: spy:SPy_1869 or glo:Glov_2578

5. deoxyuridine:orthophosphate 2-deoxy-D-ribosyltransferase (rxn01799_c), EC 2.4.2.1, 2.4.2.23, 2.4.2.3
   Deoxyuridine + Phosphate <=> Uracil + deoxyribose-1-phosphate  (cytosol)
   Genes: spy:SPy_1869 or sag:SAG1178 or glo:Glov_2578 or sagm:BSA_12590

6. UMP diphosphorylase (rxn29942_c), EC 2.4.2.9
   Uracil + PRPP => PPi + H+ + UMP  (cytosol)
   Genes: sag:SAG1364 or sag:SAG1586

7. ITP:uridine 5'-phosphotransferase (rxn00715_c), EC 2.7.1.48
   ITP + Uridine <=> H+ + IDP + UMP  (cytosol)
   Genes: sag:SAG0826

8. ITP:cytidine 5'-phosphotransferase (rxn00707_c), EC 2.7.1.48
   ITP + Cytidine <=> CMP + H+ + IDP  (cytosol)
   Genes: sag:SAG0826

9. dUTP:uridine 5'-phosphotransferase (rxn01679_c), EC 2.7.1.48
   Uridine + dUTP <=> H+ + UMP + dUDP  (cytosol)
   Genes: sag:SAG0826

10. dGTP:uridine 5'-phosphotransferase (rxn01370_c), EC 2.7.1.48
   dGTP + Uridine <=> H+ + UMP + dGDP  (cytosol)
   Genes: sag:SAG0826

11. GTP:uridine 5'-phosphotransferase (rxn38833_c), EC 2.7.1.48
   GTP + Uridine <=> GDP + H+ + UMP  (cytosol)
   Genes: sag:SAG0826

12. UTP:uridine 5'-phosphotransferase (rxn00712_c), EC 2.7.1.48
   UTP + Uridine <=> UDP + H+ + UMP  (cytosol)
   Genes: sag:SAG0826

13. dCTP:uridine 5'-phosphotransferase (rxn01674_c), EC 2.7.1.48
   Uridine + dCTP <=> H+ + UMP + dCDP  (cytosol)
   Genes: sag:SAG0826

14. dTTP:uridine 5'-phosphotransferase (rxn01516_c), EC 2.7.1.48
   Uridine + TTP <=> H+ + UMP + dTDP  (cytosol)
   Genes: sag:SAG0826

15. ATP:uridine 5'-phosphotransferase (rxn38831_c), EC 2.7.1.48
   ATP + Uridine <=> ADP + H+ + UMP  (cytosol)
   Genes: sag:SAG0826

16. dATP:uridine 5'-phosphotransferase (rxn01129_c), EC 2.7.1.48
   dATP + Uridine <=> H+ + UMP + dADP  (cytosol)
   Genes: sag:SAG0826

17. dATP:cytidine 5'-phosphotransferase (rxn01128_c), EC 2.7.1.48
   dATP + Cytidine <=> CMP + H+ + dADP  (cytosol)
   Genes: sag:SAG0826

18. Thymidylate Kinase (rxn33672_c), EC 2.7.4.12, 2.7.4.13, 2.7.4.9
   ATP + H+ + dTMP <=> dTDP + ADP  (cytosol)
   Genes: sagm:BSA_16390 or nhi:B1s21160_00095

19. dTTP:cytidine 5'-phosphotransferase (rxn01515_c), EC 2.7.1.48
   TTP + Cytidine <=> CMP + H+ + dTDP  (cytosol)
   Genes: sag:SAG0826

20. Dtdp Phosphotransferase (rxn32898_c), EC 2.7.4.6
   ATP + dTDP <=> ADP + TTP  (cytosol)
   Genes: sag:SAG0905

21. 2'-Deoxycytidine diphosphate:oxidized-thioredoxin 2'-oxidoreductase (rxn30430_c), EC 1.17.4.1
   CDP + trdrd <=> dCDP + H2O + trdox  (cytosol)
   Genes: sag:SAG0418 or abi:Aboo_1160 or sag:SAG0819 or sage:EN72_02505 or sagm:BSA_9060 or jpo:G7058_09485

22. Cytidylate Kinase (rxn28376_c), EC 2.7.4.14, 2.7.4.25
   dCMP + ATP + H+ <=> ADP + dCDP  (cytosol)
   Genes: sak:SAK_1418

23. dCTP:cytidine 5'-phosphotransferase (rxn01705_c), EC 2.7.1.48
   dCTP + Cytidine <=> CMP + H+ + dCDP  (cytosol)
   Genes: sag:SAG0826

24. Dcdp Phosphotransferase (rxn32308_c), EC 2.7.4.6
   ATP + dCDP <=> ADP + dCTP  (cytosol)
   Genes: sag:SAG0905

25. 2'-Deoxyuridine 5'-Triphosphate:Oxydized-Thioredoxin 2'-Oxidoreductase (rxn05235_c), EC 1.17.4.2
   CTP + trdrd <=> dCTP + H2O + trdox  (cytosol)
   Genes: cst:CLOST_2257

26. 2'-Deoxyuridine 5'-diphosphate:oxidized-thioredoxin (rxn30431_c), EC 1.17.4.1
   trdrd + UDP <=> dUDP + trdox + H2O  (cytosol)
   Genes: sag:SAG0418 or abi:Aboo_1160 or sag:SAG0819 or sage:EN72_02505 or sagm:BSA_9060 or jpo:G7058_09485

27. ATP:dUMP phosphotransferase (rxn30447_c), EC 2.7.4.4, 2.7.4.9
   ATP + H+ + dUMP <=> ADP + dUDP  (cytosol)
   Genes: sagm:BSA_16390 or nhi:B1s21160_00095

28. dUTP:cytidine 5'-phosphotransferase (rxn01706_c), EC 2.7.1.48
   dUTP + Cytidine <=> CMP + H+ + dUDP  (cytosol)
   Genes: sag:SAG0826

29. Dudp Phosphotransferase (rxn33340_c), EC 2.7.4.6
   ATP + dUDP <=> ADP + dUTP  (cytosol)
   Genes: sag:SAG0905

30. Dutp Pyrophosphatase (rxn32257_c), EC 3.6.1.19, 3.6.1.23
   dUTP + H2O => dUMP + PPi + 2 H+  (cytosol)
   Genes: ntr:B0W44_04475 or sag:SAG0109 or sag:SAG1599 or aaxa:NCTC10138_00612

31. ATP:deoxyuridine 5'-phosphotransferase (rxn01518_c), EC 2.7.1.21
   ATP + Deoxyuridine <=> ADP + H+ + dUMP  (cytosol)
   Genes: sagm:BSA_11480

32. 5,10-Methylenetetrahydrofolate:dUMP C-methyltransferase (rxn32556_c), EC 2.1.1.45
   5-10-Methylenetetrahydrofolate + dUMP => dTMP + Dihydrofolate  (cytosol)
   Genes: san:ThyA

33. ATP:thymidine 5'-phosphotransferase (rxn01143_c), EC 2.7.1.21
   Thymidine + ATP <=> dTMP + ADP + H+  (cytosol)
   Genes: sagm:BSA_11480

34. 5'-nucleotidase (dTMP) (rxn29955_c), EC 3.1.3.35, 3.1.3.5
   H2O + dTMP => Phosphate + Thymidine  (cytosol)
   Genes: sagm:BSA_14120 or bih:BIP78_1623 or paee:R70331_06225 or llm:llmg_0192

35. 5'-Nucleotidase (Dump) (rxn29956_c), EC 3.1.3.5
   H2O + dUMP => Phosphate + Deoxyuridine  (cytosol)
   Genes: sagm:BSA_14120 or bih:BIP78_1623 or paee:R70331_06225 or llm:llmg_0192

36. Deoxycytidine aminohydrolase (rxn01800_c), EC 3.5.4.14, 3.5.4.5
   Deoxycytidine + H2O + H+ <=> NH3 + Deoxyuridine  (cytosol)
   Genes: sag:SAG0953 or sagp:V193_04415

37. Dcmp Aminohydrolase (rxn31917_c), EC 3.5.4.12
   H2O + H+ + dCMP <=> NH3 + dUMP  (cytosol)
   Genes: sag:SAG1704

38. 2'-Deoxyuridine 5'-Triphosphate:Oxydized-Thioredoxin 2'-Oxidoreductase (rxn05236_c), EC 1.17.4.2
   UTP + trdrd <=> H2O + dUTP + trdox  (cytosol)
   Genes: cst:CLOST_2257

39. Thioredoxin Reductase (Nadph) (rxn32758_c), EC 1.6.4.5, 1.8.1.9
   NADPH + H+ + trdox <=> NADP + trdrd  (cytosol)
   Genes: bprc:D521_1445 or mkn:MKAN_27165 or taci:TDSAC_0959 or mcl:MCCL_1130 or mhad:B586_16720 or sag:SAG0294

40. dGTP:cytidine 5'-phosphotransferase (rxn01510_c), EC 2.7.1.48
   dGTP + Cytidine <=> CMP + H+ + dGDP  (cytosol)
   Genes: sag:SAG0826

41. Cytidine Deaminase (rxn33463_c), EC 3.5.4.5
   Cytidine + H2O + H+ <=> NH3 + Uridine  (cytosol)
   Genes: sag:SAG0953 or sagp:V193_04415

42. OPRT (rxn38243_c), EC 2.4.2.10
   PPi + H+ + Orotidylic acid <=> Orotate + PRPP  (cytosol)
   Genes: sagm:BSA_11200

43. (S)-Dihydroorotate:Nad+ Oxidoreductase (rxn01361_c), EC 1.3.1.14, 1.3.3.2
   NAD + S-Dihydroorotate <=> NADH + H+ + Orotate  (cytosol)
   Genes: bbev:BBEV_1890

44. CARBPSYN-RXN (rxn38060_c), EC 6.3.5.5
   H2CO3 + H2O + 2 ATP + L-Glutamine => 2 ADP + Phosphate + L-Glutamate + 2 H+ + Carbamoylphosphate  (cytosol)
   Genes: haxi:HAALTHF_04080n or sak:SAK_1396 or sak:SAK_1395 or sagm:BSA_11170 or sagm:BSA_11160

45. ASPCARBTRANS-RXN (rxn35448_c), EC 2.1.3.2
   L-Aspartate + Carbamoylphosphate => Phosphate + H+ + N-Carbamoyl-L-aspartate  (cytosol)
   Genes: sagm:BSA_11180 or smag:AN936_04810

46. Dihydroorotase (rxn35449_c), EC 3.5.2.3
   N-Carbamoyl-L-aspartate + H+ <=> S-Dihydroorotate + H2O  (cytosol)
   Genes: sagm:BSA_11190

47. Dihydroorotate Dehydrogenase (Ambiguous) (rxn38082_c), EC 1.3.3.1, 1.3.98.1
   O2 + S-Dihydroorotate => H2O2 + Orotate  (cytosol)
   Genes: sagm:BSA_5950

48. Cytidylate Kinase (rxn27766_c), EC 2.7.4.14, 2.7.4.25
   ATP + CMP + H+ <=> ADP + CDP  (cytosol)
   Genes: sak:SAK_1418

49. ATP:CDP phosphotransferase (rxn32981_c), EC 2.7.4.6
   ATP + CDP <=> ADP + CTP  (cytosol)
   Genes: sag:SAG0905

50. 5'-Nucleotidase (Dcmp) (rxn29952_c), EC 3.1.3.-, 3.1.3.5
   H2O + dCMP => Phosphate + Deoxycytidine  (cytosol)
   Genes: sagm:BSA_14120 or bih:BIP78_1623 or paee:R70331_06225 or llm:llmg_0192

51. Cytidine-5'-Monophosphate Phosphohydrolase (rxn32982_c), EC 3.1.3.5, 3.1.3.91
   H2O + CMP => Phosphate + Cytidine  (cytosol)
   Genes: sagm:BSA_14120 or bih:BIP78_1623 or paee:R70331_06225 or llm:llmg_0192

52. UTP:cytidine 5'-phosphotransferase (rxn00368_c), EC 2.7.1.48
   UTP + Cytidine <=> UDP + CMP + H+  (cytosol)
   Genes: sag:SAG0826

53. ATP:cytidine 5'-phosphotransferase (rxn00365_c), EC 2.7.1.-, 2.7.1.213, 2.7.1.48
   ATP + Cytidine <=> ADP + CMP + H+  (cytosol)
   Genes: sag:SAG0826

54. GTP:cytidine 5'-phosphotransferase (rxn00369_c), EC 2.7.1.-, 2.7.1.48
   GTP + Cytidine <=> GDP + CMP + H+  (cytosol)
   Genes: sag:SAG0826

55. (Z)-3-ureidoacrylate-peracid amidohydrolase (rxn16794_c), EC 3.5.1.-, 3.5.1.110
   (2Z)-3-(carbamoylamino)prop-2-eneperoxoic acid + H2O <=> (2Z)-3-aminoprop-2-eneperoxoic acid + H+ + Carbamate  (cytosol)
   Genes: nfn:NFRAN_0219

56. Ureidoacrylate Amidohydrolase (rxn16826_c), EC 3.5.1.110
   (2Z)-3-(carbamoylamino)prop-2-enoate + H2O => (2Z)-3-aminoprop-2-enoate + H+ + Carbamate  (cytosol)
   Genes: nfn:NFRAN_0219

57. ATP:UDP phosphotransferase (rxn33550_c), EC 2.7.4.6
   ATP + UDP <=> ADP + UTP  (cytosol)
   Genes: sag:SAG0905

58. CTP synthase (rxn33242_c), EC 6.3.4.2
   H2O + ATP + L-Glutamine + UTP => ADP + Phosphate + L-Glutamate + CTP + 2 H+  (cytosol)
   Genes: sag:SAG0107

59. Utp:Ammonia Ligase (Adp-Forming) (rxn32058_c), EC 6.3.4.2
   ATP + NH3 + UTP => ADP + Phosphate + CTP + 2 H+  (cytosol)
   Genes: sag:SAG0107

60. Atp:2'-Deoxy-5-Hydroxymethylcytidine-5'-Diphosphate Phosphotransferase (rxn00107_c), EC 2.7.4.6
   2'-Deoxy-5-hydroxymethylcytidine-5'-diphosphate + ATP <=> 2'-Deoxy-5-hydroxymethylcytidine-5'-triphosphate + ADP  (cytosol)
   Genes: sag:SAG0905

61. 3-Hydroxypropionate:Nadp+ Oxidoreductase (rxn16149_c), EC 1.1.1.-, 1.1.1.298
   Hydracrylic acid + NADP <=> 3-Oxopropanoate + NADPH + H+  (cytosol)
   Genes: sagm:BSA_11600

62. 2',3'-Cyclic UMP 3'-nucleotidohydrolase (rxn19341_c), EC 3.1.4.16
   2',3'-Cyclic UMP + H2O <=> 3'-UMP + H+  (cytosol)
   Genes: sagt:GBSCOH1_1736

63. 3'-nucleotidase (3'-UMP) (rxn17767_c), EC 3.1.3.6
   H2O + 3'-UMP => Phosphate + Uridine  (cytosol)
   Genes: sagt:GBSCOH1_1736

64. 2',3'-Cyclic CMP 3'-nucleotidohydrolase (rxn19340_c), EC 3.1.4.16
   2',3'-Cyclic CMP + H2O <=> 3'-CMP + H+  (cytosol)
   Genes: sagt:GBSCOH1_1736

65. 3'-nucleotidase (3'-cMP) (rxn17766_c), EC 3.1.3.6
   H2O + 3'-CMP => Phosphate + Cytidine  (cytosol)
   Genes: sagt:GBSCOH1_1736